One subsystem of 525328.13 (emmamglass/bacterialvaginosis_interactions), a genome-scale metabolic model of Lactobacillus iners DSM 13335: 12 reactions and 15 genes.
The model file names no subsystems; reactions are grouped by the subsystem or pathway that their identifiers have in BiGG, VMH, KEGG or MetaCyc, so a group may be only a fragment of its pathway.
Identifiers like ljh:LJP_0456 are KEGG genes, often of other species, which seem to stand in for this genome's matching genes.

reaction | equation | compartment | EC | gene rule | PMID
6-phosphoglucose dehydrogenase | beta-D-Glucose 6-phosphate + NADP <-> 6-phospho-D-glucono-1-5-lactone + NADPH + H+ | cytosol | 1.1.1.49 | ljh:LJP_0456 | -
6-Phosphogluconolactonase | H2O + 6-phospho-D-glucono-1-5-lactone <-> H+ + 6-Phospho-D-gluconate | cytosol | 3.1.1.31 | lga:LGAS_1349 | -
Phosphogluconate Dehydrogenase (Decarboxylating) | 6-Phospho-D-gluconate + NADP <-> D-Ribulose5-phosphate + NADPH + CO2 | cytosol | 1.1.1.351, 1.1.1.44 | snu:SPNA45_01674 or lpw:LpgJCM5343_18200 | -
5-phosphoribose isomerase | ribose-5-phosphate <-> D-Ribulose5-phosphate | cytosol | 5.3.1.6 | ljf:FI9785_649 | -
Erythrose-4-Phosphate Epimerase | D-Ribulose5-phosphate <-> D-Xylulose5-phosphate | cytosol | 5.1.3.1 | lpw:LpgJCM5343_07190 | -
D-Xylulose 5-Phosphate D-Glyceraldehyde-3-Phosphate-Lyase (Adding Phosphate; Acetyl-Phosphate-Forming) | D-Xylulose5-phosphate + Phosphate -> Glyceraldehyde3-phosphate + H2O + Acetylphosphate | cytosol | 4.1.2.22, 4.1.2.9 | lga:LGAS_0562 | -
Transketolase | D-Xylulose5-phosphate + alpha-D-Ribose 5-phosphate <-> Sedoheptulose7-phosphate + Glyceraldehyde3-phosphate | cytosol | 2.2.1.1 | apv:Apar_0129 | -
D-Fructose 6-phosphate:D-glyceraldehyde-3-phosphate glycolaldehyde transferase | D-Xylulose5-phosphate + D-Erythrose4-phosphate <-> Glyceraldehyde3-phosphate + 6-O-phosphonato-beta-D-fructofuranose | cytosol | 2.2.1.1 | apv:Apar_0129 | -
Ribokinase | ATP + D-Ribose <-> ADP + H+ + ribose-5-phosphate | cytosol | 2.7.1.15 | ljh:LJP_0604 or phau:PH4a_17015 or mbj:KQ51_01759 | -
5-phosphoribose pyrophosphorylase | ATP + ribose-5-phosphate <-> AMP + H+ + PRPP | cytosol | 2.7.6.1 | lga:LGAS_0101 or ljf:FI9785_285 | -
Deoxyribokinase | deoxyribose-5-phosphate + ADP + H+ <-> Thyminose + ATP | cytosol | 2.7.1.15 | ljh:LJP_0604 or phau:PH4a_17015 or mbj:KQ51_01759 | -
Phosphoglucomutase | Ribose 1-phosphate <-> alpha-D-Ribose 5-phosphate | cytosol | 5.4.2.2, 5.4.2.7 | scou:SCORR_v1c07590 or lac:LBA0687 | -

Genes: ljh:LJP_0456, lga:LGAS_0101, ljf:FI9785_285, snu:SPNA45_01674, lpw:LpgJCM5343_18200, lga:LGAS_0562, ljh:LJP_0604, phau:PH4a_17015, mbj:KQ51_01759, lga:LGAS_1349, scou:SCORR_v1c07590, lac:LBA0687, ljf:FI9785_649, apv:Apar_0129, lpw:LpgJCM5343_07190

Subsystem: Pentose phosphate pathway